Pathway: Biosynthesis of amino acids - Tenacibaculum pacificus
KEGG pathway tpac01230
Organism: Tenacibaculum pacificus (Prokaryotes > Bacteria > Bacteroidota > Tenacibaculum)
Derived from the reference map by orthology, which does not show that the pathway is active here.
Class: Pathway map

This map presents a modular architecture of the biosynthesis pathways of twenty amino acids, which may be viewed as consisting of the core part and its extensions. The core part is the KEGG module for conversion of three-carbon compounds from glyceraldehyde-3P to pyruvate, together with the pathways around serine and glycine. This KEGG module is the most conserved one in the KEGG MODULE database and is found in almost all the completely sequenced genomes. The extensions are the pathways containing the reaction modules RM001, RM033, RM032, and RM002 for biosynthesis of branched-chain amino acids (left) and basic amino acids (bottom), and the pathways for biosynthesis of histidine and aromatic amino acids (top right). It is interesting to note that the so-called essential amino acids that cannot be synthesized in human and other organisms generally appear in these extensions. Furthermore, the bottom extension of basic amino acids appears to be most divergent containing multiple pathways for lysine biosynthesis and multiple gene sets for arginine biosynthesis.

## Valine/isoleucine biosynthesis, pyruvate => valine / 2-oxobutanoate => isoleucine (module M00019, complete in this genome)
(1) Pyruvate => (S)-2-Acetolactate. (S)-2-Acetolactate + CO2 <=> 2 Pyruvate (R00226, EC 2.2.1.6). Catalysed by acetolactate synthase I/II/III large subunit: ilvB (PG913_07150); acetolactate synthase I/III small subunit: ilvN (PG913_07145).
(2) (S)-2-Acetolactate <=> 3-Hydroxy-3-methyl-2-oxobutanoic acid (R05071, EC 1.1.1.86). Catalysed by ketol-acid reductoisomerase: ilvC (PG913_07140).
(3) 3-Hydroxy-3-methyl-2-oxobutanoic acid => (R)-2,3-Dihydroxy-3-methylbutanoate. (R)-2,3-Dihydroxy-3-methylbutanoate + NADP+ <=> 3-Hydroxy-3-methyl-2-oxobutanoic acid + NADPH + H+ (R04440, EC 1.1.1.86). Catalysed by ketol-acid reductoisomerase: ilvC.
Alternative to steps 2-3: (S)-2-Acetolactate => (R)-2,3-Dihydroxy-3-methylbutanoate. (R)-2,3-Dihydroxy-3-methylbutanoate + NADP+ <=> (S)-2-Acetolactate + NADPH + H+ (R04439, EC 1.1.1.86). Catalysed by ketol-acid reductoisomerase: ilvC.
(4) (R)-2,3-Dihydroxy-3-methylbutanoate => 3-Methyl-2-oxobutanoic acid. (R)-2,3-Dihydroxy-3-methylbutanoate <=> 3-Methyl-2-oxobutanoic acid + H2O (R04441, EC 4.2.1.9). Catalysed by dihydroxy-acid dehydratase: ilvD (PG913_07155).
(5) 3-Methyl-2-oxobutanoic acid <=> L-Valine. L-Valine + 2-Oxoglutarate <=> 3-Methyl-2-oxobutanoic acid + L-Glutamate (R01214, EC 2.6.1.42). Catalysed by branched-chain amino acid aminotransferase: PG913_03140, PG913_10665.
(6) New starting compound: 2-Oxobutanoate => (S)-2-Aceto-2-hydroxybutanoate. Pyruvate + 2-Oxobutanoate <=> (S)-2-Aceto-2-hydroxybutanoate + CO2 (R08648, EC 2.2.1.6). Catalysed by acetolactate synthase I/II/III large subunit: ilvB; acetolactate synthase I/III small subunit: ilvN.
(7) (S)-2-Aceto-2-hydroxybutanoate <=> (R)-3-Hydroxy-3-methyl-2-oxopentanoate (R05069, EC 1.1.1.86). Catalysed by ketol-acid reductoisomerase: ilvC.
(8) (R)-3-Hydroxy-3-methyl-2-oxopentanoate => (R)-2,3-Dihydroxy-3-methylpentanoate. (R)-2,3-Dihydroxy-3-methylpentanoate + NADP+ <=> (R)-3-Hydroxy-3-methyl-2-oxopentanoate + NADPH + H+ (R05068, EC 1.1.1.86). Catalysed by ketol-acid reductoisomerase: ilvC.
(9) (R)-2,3-Dihydroxy-3-methylpentanoate => (S)-3-Methyl-2-oxopentanoic acid. (R)-2,3-Dihydroxy-3-methylpentanoate <=> (S)-3-Methyl-2-oxopentanoic acid + H2O (R05070, EC 4.2.1.9). Catalysed by dihydroxy-acid dehydratase: ilvD.
(10) (S)-3-Methyl-2-oxopentanoic acid <=> L-Isoleucine. L-Isoleucine + 2-Oxoglutarate <=> (S)-3-Methyl-2-oxopentanoic acid + L-Glutamate (R02199, EC 2.6.1.42). Catalysed by branched-chain amino acid aminotransferase: PG913_03140, PG913_10665.

## Lysine biosynthesis, DAP aminotransferase pathway, aspartate => lysine (module M00527, complete in this genome)
(1) L-Aspartate => 4-Phospho-L-aspartate. ATP + L-Aspartate <=> ADP + 4-Phospho-L-aspartate (R00480, EC 2.7.2.4). Catalysed by aspartate kinase: PG913_12235; bifunctional aspartokinase / homoserine dehydrogenase 1: thrA (PG913_07270).
(2) 4-Phospho-L-aspartate => L-Aspartate 4-semialdehyde. L-Aspartate 4-semialdehyde + Orthophosphate + NADP+ <=> 4-Phospho-L-aspartate + NADPH + H+ (R02291, EC 1.2.1.11). Catalysed by aspartate-semialdehyde dehydrogenase: PG913_00550.
(3) L-Aspartate 4-semialdehyde => (2S,4S)-4-Hydroxy-2,3,4,5-tetrahydrodipicolinate. L-Aspartate 4-semialdehyde + Pyruvate <=> (2S,4S)-4-Hydroxy-2,3,4,5-tetrahydrodipicolinate + H2O (R10147, EC 4.3.3.7). Catalysed by 4-hydroxy-tetrahydrodipicolinate synthase: dapA (PG913_07405).
(4) (2S,4S)-4-Hydroxy-2,3,4,5-tetrahydrodipicolinate => 2,3,4,5-Tetrahydrodipicolinate. 2,3,4,5-Tetrahydrodipicolinate + NAD+ + H2O <=> (2S,4S)-4-Hydroxy-2,3,4,5-tetrahydrodipicolinate + NADH + H+ (R04198, EC 1.17.1.8). Catalysed by 4-hydroxy-tetrahydrodipicolinate reductase: dapB (PG913_03240). Alternatively: 2,3,4,5-Tetrahydrodipicolinate + NADP+ + H2O <=> (2S,4S)-4-Hydroxy-2,3,4,5-tetrahydrodipicolinate + NADPH + H+ (R04199, EC 1.17.1.8). Catalysed by 4-hydroxy-tetrahydrodipicolinate reductase: dapB.
(5) 2,3,4,5-Tetrahydrodipicolinate => LL-2,6-Diaminoheptanedioate. LL-2,6-Diaminoheptanedioate + 2-Oxoglutarate <=> 2,3,4,5-Tetrahydrodipicolinate + L-Glutamate + H2O (R07613, EC 2.6.1.83). Catalysed by LL-diaminopimelate aminotransferase: PG913_02415.
(6) LL-2,6-Diaminoheptanedioate <=> meso-2,6-Diaminoheptanedioate (R02735, EC 5.1.1.7). Catalysed by diaminopimelate epimerase: dapF (PG913_04830).
(7) meso-2,6-Diaminoheptanedioate => L-Lysine. meso-2,6-Diaminoheptanedioate <=> L-Lysine + CO2 (R00451, EC 4.1.1.20). Catalysed by diaminopimelate decarboxylase: lysA (PG913_07080).

## Tryptophan biosynthesis, chorismate => tryptophan (module M00023, complete in this genome)
(1) Chorismate => Anthranilate. Chorismate + Ammonia <=> Anthranilate + Pyruvate + H2O (R00985, EC 4.1.3.27). Catalysed by anthranilate synthase component I: PG913_10045; anthranilate synthase component II: PG913_10040. Alternatively: Chorismate + L-Glutamine <=> Anthranilate + Pyruvate + L-Glutamate (R00986, EC 4.1.3.27). Catalysed by anthranilate synthase component I: PG913_10045; anthranilate synthase component II: PG913_10040.
(2) Anthranilate => N-(5-Phospho-D-ribosyl)anthranilate. N-(5-Phospho-D-ribosyl)anthranilate + Diphosphate <=> Anthranilate + 5-Phospho-alpha-D-ribose 1-diphosphate (R01073, EC 2.4.2.18). Catalysed by anthranilate phosphoribosyltransferase: trpD (PG913_10035).
(3) N-(5-Phospho-D-ribosyl)anthranilate <=> 1-(2-Carboxyphenylamino)-1-deoxy-D-ribulose 5-phosphate (R03509, EC 5.3.1.24). Catalysed by phosphoribosylanthranilate isomerase: PG913_10025.
(4) 1-(2-Carboxyphenylamino)-1-deoxy-D-ribulose 5-phosphate => Indoleglycerol phosphate. 1-(2-Carboxyphenylamino)-1-deoxy-D-ribulose 5-phosphate <=> Indoleglycerol phosphate + CO2 + H2O (R03508, EC 4.1.1.48). Catalysed by indole-3-glycerol phosphate synthase: trpC (PG913_10030).
(5) Indoleglycerol phosphate => L-Tryptophan. L-Serine + Indoleglycerol phosphate <=> L-Tryptophan + D-Glyceraldehyde 3-phosphate + H2O (R02722, EC 4.2.1.20). Catalysed by tryptophan synthase alpha chain: trpA (PG913_10015); tryptophan synthase beta chain: trpB (PG913_10020).

## Glycolysis, core module involving three-carbon compounds (module M00002, complete in this genome)
(1) Glycerone phosphate <=> D-Glyceraldehyde 3-phosphate. D-Glyceraldehyde 3-phosphate <=> Glycerone phosphate (R01015, EC 5.3.1.1). Catalysed by triosephosphate isomerase (TIM): tpiA (PG913_09910).
(2) D-Glyceraldehyde 3-phosphate <=> 3-Phospho-D-glyceroyl phosphate. D-Glyceraldehyde 3-phosphate + Orthophosphate + NAD+ <=> 3-Phospho-D-glyceroyl phosphate + NADH + H+ (R01061, EC 1.2.1.12). Catalysed by glyceraldehyde 3-phosphate dehydrogenase (phosphorylating): gap (PG913_04460), PG913_04840.
(3) 3-Phospho-D-glyceroyl phosphate <=> 3-Phospho-D-glycerate. ATP + 3-Phospho-D-glycerate <=> ADP + 3-Phospho-D-glyceroyl phosphate (R01512, EC 2.7.2.3). Catalysed by phosphoglycerate kinase: PG913_00730.
(4) 3-Phospho-D-glycerate <=> 2-Phospho-D-glycerate. 2-Phospho-D-glycerate <=> 3-Phospho-D-glycerate (R01518, EC 5.4.2.12). Catalysed by 2,3-bisphosphoglycerate-independent phosphoglycerate mutase: gpmI (PG913_01830).
(5) 2-Phospho-D-glycerate <=> Phosphoenolpyruvate. 2-Phospho-D-glycerate <=> Phosphoenolpyruvate + H2O (R00658, EC 4.2.1.11). Catalysed by enolase 1/2/3: eno (PG913_09090).
(6) Phosphoenolpyruvate => Pyruvate. ATP + Pyruvate <=> ADP + Phosphoenolpyruvate (R00200, EC 2.7.1.40). Catalysed by pyruvate kinase: pyk (PG913_11885).

## Threonine biosynthesis, aspartate => homoserine => threonine (module M00018, complete in this genome)
(1) L-Aspartate => 4-Phospho-L-aspartate. Reaction R00480 (PG913_12235, thrA), as in step 1 of module M00527.
(2) 4-Phospho-L-aspartate => L-Aspartate 4-semialdehyde. Reaction R02291 (PG913_00550), as in step 2 of module M00527.
(3) L-Aspartate 4-semialdehyde => L-Homoserine. L-Homoserine + NAD+ <=> L-Aspartate 4-semialdehyde + NADH + H+ (R01773, EC 1.1.1.3). Catalysed by bifunctional aspartokinase / homoserine dehydrogenase 1: thrA. Alternatively: L-Homoserine + NADP+ <=> L-Aspartate 4-semialdehyde + NADPH + H+ (R01775, EC 1.1.1.3). Catalysed by bifunctional aspartokinase / homoserine dehydrogenase 1: thrA.
(4) L-Homoserine => O-Phospho-L-homoserine. ATP + L-Homoserine <=> ADP + O-Phospho-L-homoserine (R01771, EC 2.7.1.39). Catalysed by homoserine kinase: PG913_06925.
(5) O-Phospho-L-homoserine => L-Threonine. O-Phospho-L-homoserine + H2O <=> L-Threonine + Orthophosphate (R01466, EC 4.2.3.1). Catalysed by threonine synthase: thrC (PG913_06930).

## Pentose phosphate pathway, non-oxidative phase, fructose-6P => ribose-5P (module M00007, complete in this genome)
(1) D-Fructose 6-phosphate + D-Glyceraldehyde 3-phosphate <=> D-Erythrose 4-phosphate + D-Xylulose 5-phosphate (R01067, EC 2.2.1.1). Catalysed by transketolase: PG913_05540, PG913_07040.
(2) D-Erythrose 4-phosphate + D-Fructose 6-phosphate <=> Sedoheptulose 7-phosphate + D-Glyceraldehyde 3-phosphate. Sedoheptulose 7-phosphate + D-Glyceraldehyde 3-phosphate <=> D-Erythrose 4-phosphate + D-Fructose 6-phosphate (R08575, EC 2.2.1.2). Catalysed by transaldolase: fsa (PG913_04075).
(3) Sedoheptulose 7-phosphate + D-Glyceraldehyde 3-phosphate <=> D-Ribose 5-phosphate + D-Xylulose 5-phosphate (R01641, EC 2.2.1.1). Catalysed by transketolase: PG913_05540, PG913_07040.
(4) D-Xylulose 5-phosphate <=> D-Ribulose 5-phosphate. D-Ribulose 5-phosphate <=> D-Xylulose 5-phosphate (R01529, EC 5.1.3.1). Catalysed by ribulose-phosphate 3-epimerase: rpe (PG913_11115).
(5) D-Ribulose 5-phosphate <=> D-Ribose 5-phosphate. D-Ribose 5-phosphate <=> D-Ribulose 5-phosphate (R01056, EC 5.3.1.6). Catalysed by ribose 5-phosphate isomerase B: rpiB (PG913_12815).

## Citrate cycle, first carbon oxidation, oxaloacetate => 2-oxoglutarate (module M00010, complete in this genome)
(1) Oxaloacetate + Acetyl-CoA => Citrate. Citrate + CoA <=> Acetyl-CoA + H2O + Oxaloacetate (R00351, EC 2.3.3.1). Catalysed by citrate synthase: PG913_09085.
(2) Citrate => Isocitrate. Citrate <=> cis-Aconitate + H2O (R01325, EC 4.2.1.3). Catalysed by aconitate hydratase 2 / 2-methylisocitrate dehydratase: PG913_05480. Then: Isocitrate <=> cis-Aconitate + H2O (R01900, EC 4.2.1.3). Catalysed by aconitate hydratase 2 / 2-methylisocitrate dehydratase: PG913_05480. Alternatively: Citrate <=> Isocitrate (R01324, EC 4.2.1.3). Catalysed by aconitate hydratase 2 / 2-methylisocitrate dehydratase: PG913_05480.
(3) Isocitrate => 2-Oxoglutarate. Isocitrate + NADP+ <=> Oxalosuccinate + NADPH + H+ (R01899, EC 1.1.1.42). Catalysed by isocitrate dehydrogenase: PG913_07900. Then: Oxalosuccinate <=> 2-Oxoglutarate + CO2 (R00268, EC 1.1.1.42). Catalysed by isocitrate dehydrogenase: PG913_07900. Alternatively: Isocitrate + NADP+ <=> 2-Oxoglutarate + CO2 + NADPH + H+ (R00267, EC 1.1.1.42). Catalysed by isocitrate dehydrogenase: PG913_07900.

## Lysine biosynthesis, succinyl-DAP pathway, aspartate => lysine (module M00016, partly present)
(1) L-Aspartate => 4-Phospho-L-aspartate. Reaction R00480 (PG913_12235, thrA), as in step 1 of module M00527.
(2) 4-Phospho-L-aspartate => L-Aspartate 4-semialdehyde. Reaction R02291 (PG913_00550), as in step 2 of module M00527.
(3) L-Aspartate 4-semialdehyde => (2S,4S)-4-Hydroxy-2,3,4,5-tetrahydrodipicolinate. Reaction R10147 (dapA), as in step 3 of module M00527.
(4) (2S,4S)-4-Hydroxy-2,3,4,5-tetrahydrodipicolinate => 2,3,4,5-Tetrahydrodipicolinate. Reaction R04198 (dapB), as in step 4 of module M00527. Alternatively: Reaction R04199 (dapB), as in step 4 of module M00527.
(5) 2,3,4,5-Tetrahydrodipicolinate => N-Succinyl-2-L-amino-6-oxoheptanedioate. Succinyl-CoA + 2,3,4,5-Tetrahydrodipicolinate + H2O <=> CoA + N-Succinyl-2-L-amino-6-oxoheptanedioate (R04365, EC 2.3.1.117). Catalysed by 2,3,4,5-tetrahydropyridine-2,6-dicarboxylate N-succinyltransferase: PG913_04880.
(6) N-Succinyl-2-L-amino-6-oxoheptanedioate => N-Succinyl-LL-2,6-diaminoheptanedioate. N-Succinyl-LL-2,6-diaminoheptanedioate + 2-Oxoglutarate <=> N-Succinyl-2-L-amino-6-oxoheptanedioate + L-Glutamate (R04475, EC 2.6.1.17). Catalysed by acetylornithine/N-succinyldiaminopimelate aminotransferase: PG913_07130.
(7) N-Succinyl-LL-2,6-diaminoheptanedioate => LL-2,6-Diaminoheptanedioate. Reaction R02734. No gene is listed for this step.
(8) LL-2,6-Diaminoheptanedioate => meso-2,6-Diaminoheptanedioate. Reaction R02735 (dapF), as in step 6 of module M00527.
(9) meso-2,6-Diaminoheptanedioate => L-Lysine. Reaction R00451 (lysA), as in step 7 of module M00527.

## Histidine biosynthesis, PRPP => histidine (module M00026, partly present)
(1) 5-Phospho-alpha-D-ribose 1-diphosphate => 1-(5-Phospho-D-ribosyl)-ATP. 1-(5-Phospho-D-ribosyl)-ATP + Diphosphate <=> ATP + 5-Phospho-alpha-D-ribose 1-diphosphate (R01071, EC 2.4.2.17). Catalysed by ATP phosphoribosyltransferase: hisG (PG913_05225).
(2) 1-(5-Phospho-D-ribosyl)-ATP => Phosphoribosyl-AMP. Reaction R04035. No gene is listed for this step.
(3) Phosphoribosyl-AMP => 5-(5-Phospho-D-ribosylaminoformimino)-1-(5-phosphoribosyl)-imidazole-4-carboxamide. Reaction R04037. No gene is listed for this step.
(4) 5-(5-Phospho-D-ribosylaminoformimino)-1-(5-phosphoribosyl)-imidazole-4-carboxamide <=> N-(5'-Phospho-D-1'-ribulosylformimino)-5-amino-1-(5''-phospho-D-ribosyl)-4-imidazolecarboxamide (R04640, EC 5.3.1.16). Catalysed by phosphoribosylformimino-5-aminoimidazole carboxamide ribotide isomerase: hisA (PG913_05250).
(5) N-(5'-Phospho-D-1'-ribulosylformimino)-5-amino-1-(5''-phospho-D-ribosyl)-4-imidazolecarboxamide => D-erythro-1-(Imidazol-4-yl)glycerol 3-phosphate. N-(5'-Phospho-D-1'-ribulosylformimino)-5-amino-1-(5''-phospho-D-ribosyl)-4-imidazolecarboxamide + L-Glutamine <=> D-erythro-1-(Imidazol-4-yl)glycerol 3-phosphate + 1-(5'-Phosphoribosyl)-5-amino-4-imidazolecarboxamide + L-Glutamate (R04558, EC 4.3.2.10). Catalysed by imidazole glycerol-phosphate synthase subunit HisF: hisF (PG913_05255); imidazole glycerol-phosphate synthase subunit HisH: hisH (PG913_05245).
(6) D-erythro-1-(Imidazol-4-yl)glycerol 3-phosphate => 3-(Imidazol-4-yl)-2-oxopropyl phosphate. D-erythro-1-(Imidazol-4-yl)glycerol 3-phosphate <=> 3-(Imidazol-4-yl)-2-oxopropyl phosphate + H2O (R03457, EC 4.2.1.19). Catalysed by imidazoleglycerol-phosphate dehydratase / histidinol-phosphatase: hisB (PG913_05240).
(7) 3-(Imidazol-4-yl)-2-oxopropyl phosphate => L-Histidinol phosphate. L-Histidinol phosphate + 2-Oxoglutarate <=> 3-(Imidazol-4-yl)-2-oxopropyl phosphate + L-Glutamate (R03243, EC 2.6.1.9). Catalysed by histidinol-phosphate aminotransferase: hisC (PG913_05235).
(8) L-Histidinol phosphate => L-Histidinol. L-Histidinol phosphate + H2O <=> L-Histidinol + Orthophosphate (R03013, EC 3.1.3.15). Catalysed by imidazoleglycerol-phosphate dehydratase / histidinol-phosphatase: hisB.
(9) L-Histidinol => L-Histidinal. L-Histidinol + NAD+ <=> L-Histidinal + NADH + H+ (R03012, EC 1.1.1.23). Catalysed by histidinol dehydrogenase: hisD (PG913_05230).
(10) L-Histidinal => L-Histidine. L-Histidinal + H2O + NAD+ <=> L-Histidine + NADH + H+ (R01163, EC 1.1.1.23). Catalysed by histidinol dehydrogenase: hisD.

## Shikimate pathway, phosphoenolpyruvate + erythrose-4P => chorismate (module M00022, partly present)
(1) Phosphoenolpyruvate + D-Erythrose 4-phosphate => 2-Dehydro-3-deoxy-D-arabino-heptonate 7-phosphate. Reaction R01826. No gene is listed for this step.
(2) 2-Dehydro-3-deoxy-D-arabino-heptonate 7-phosphate => 3-Dehydroquinate. 2-Dehydro-3-deoxy-D-arabino-heptonate 7-phosphate <=> 3-Dehydroquinate + Orthophosphate (R03083, EC 4.2.3.4). Catalysed by 3-dehydroquinate synthase: aroB (PG913_05205).
(3) 3-Dehydroquinate => 3-Dehydroshikimate. 3-Dehydroquinate <=> 3-Dehydroshikimate + H2O (R03084, EC 4.2.1.10). Catalysed by 3-dehydroquinate dehydratase II: aroQ (PG913_04985).
(4) 3-Dehydroshikimate => Shikimate. Reaction R02413. No gene is listed for this step.
(5) Shikimate => Shikimate 3-phosphate. ATP + Shikimate <=> ADP + Shikimate 3-phosphate (R02412, EC 2.7.1.71). Catalysed by shikimate kinase: PG913_05515.
(6) Shikimate 3-phosphate => 5-O-(1-Carboxyvinyl)-3-phosphoshikimate. Phosphoenolpyruvate + Shikimate 3-phosphate <=> Orthophosphate + 5-O-(1-Carboxyvinyl)-3-phosphoshikimate (R03460, EC 2.5.1.19). Catalysed by 3-phosphoshikimate 1-carboxyvinyltransferase: PG913_10555.
(7) 5-O-(1-Carboxyvinyl)-3-phosphoshikimate => Chorismate. 5-O-(1-Carboxyvinyl)-3-phosphoshikimate <=> Chorismate + Orthophosphate (R01714, EC 4.2.3.5). Catalysed by chorismate synthase: aroC (PG913_10235).

## Phenylalanine biosynthesis, chorismate => phenylpyruvate => phenylalanine (module M00024, partly present)
(1) Chorismate <=> Prephenate (R01715, EC 5.4.99.5). Catalysed by chorismate mutase: PG913_02405.
(2) Prephenate => Phenylpyruvate. Prephenate <=> Phenylpyruvate + H2O + CO2 (R01373, EC 4.2.1.51). Catalysed by prephenate dehydratase: PG913_02420.
(3) Phenylpyruvate => L-Phenylalanine. L-Phenylalanine + 2-Oxoglutarate <=> Phenylpyruvate + L-Glutamate (R00694, EC 2.6.1.1, 2.6.1.9). Catalysed by aspartate aminotransferase: PG913_06475, PG913_11735; histidinol-phosphate aminotransferase: hisC.

## Tyrosine biosynthesis, chorismate => HPP => tyrosine (module M00025, partly present)
(1) Chorismate => Prephenate. Reaction R01715 (PG913_02405), as in step 1 of module M00024.
(2) Prephenate => 3-(4-Hydroxyphenyl)pyruvate. Prephenate + NAD+ <=> 3-(4-Hydroxyphenyl)pyruvate + CO2 + NADH + H+ (R01728, EC 1.3.1.12). Catalysed by prephenate dehydrogenase: PG913_02410.
(3) 3-(4-Hydroxyphenyl)pyruvate => L-Tyrosine. L-Tyrosine + 2-Oxoglutarate <=> 3-(4-Hydroxyphenyl)pyruvate + L-Glutamate (R00734, EC 2.6.1.1, 2.6.1.9). Catalysed by aspartate aminotransferase: PG913_06475, PG913_11735; histidinol-phosphate aminotransferase: hisC.

## Isoleucine biosynthesis, pyruvate => 2-oxobutanoate (module M00535, partly present)
(1) Pyruvate => (R)-2-Methylmalate. Reaction R07399. No gene is listed for this step.
(2) (R)-2-Methylmalate => 2-Methylmaleate. (R)-2-Methylmalate <=> 2-Methylmaleate + H2O (R03896, EC 4.2.1.35). Catalysed by 3-isopropylmalate/(R)-2-methylmalate dehydratase large subunit: leuC (PG913_07170); 3-isopropylmalate/(R)-2-methylmalate dehydratase small subunit: leuD (PG913_07165).
(3) 2-Methylmaleate => D-erythro-3-Methylmalate. 2-Methylmaleate + H2O <=> D-erythro-3-Methylmalate (R03898, EC 4.2.1.35). Catalysed by 3-isopropylmalate/(R)-2-methylmalate dehydratase large subunit: leuC; 3-isopropylmalate/(R)-2-methylmalate dehydratase small subunit: leuD.
(4) D-erythro-3-Methylmalate => 2-Oxobutanoate. 2-Oxobutanoate + CO2 + NADH + H+ <=> D-erythro-3-Methylmalate + NAD+ (R00994, EC 1.1.1.85). Catalysed by 3-isopropylmalate dehydrogenase: leuB (PG913_07160).

## Serine biosynthesis, glycerate-3P => serine (module M00020, partly present)
(1) 3-Phospho-D-glycerate <=> 3-Phosphonooxypyruvate. 3-Phospho-D-glycerate + NAD+ <=> 3-Phosphonooxypyruvate + NADH + H+ (R01513, EC 1.1.1.95). Catalysed by D-3-phosphoglycerate dehydrogenase / 2-oxoglutarate reductase: PG913_01210, serA (PG913_03390), PG913_06995.
(2) 3-Phosphonooxypyruvate <=> O-Phospho-L-serine. O-Phospho-L-serine + 2-Oxoglutarate <=> 3-Phosphonooxypyruvate + L-Glutamate (R04173, EC 2.6.1.52). Catalysed by phosphoserine aminotransferase: serC (PG913_06990).
(3) O-Phospho-L-serine => L-Serine. Reaction R00582. No gene is listed for this step.

## Further reactions
L-Homocysteine => L-Methionine. 5-Methyltetrahydrofolate + L-Homocysteine <=> Tetrahydrofolate + L-Methionine (R00946, EC 2.1.1.13). Catalysed by 5-methyltetrahydrofolate--homocysteine methyltransferase: metH (PG913_07190), PG913_07195.
N-Acetyl-L-glutamate 5-semialdehyde => N-Acetylornithine. N-Acetylornithine + 2-Oxoglutarate <=> N-Acetyl-L-glutamate 5-semialdehyde + L-Glutamate (R02283, EC 2.6.1.11). Catalysed by acetylornithine/N-succinyldiaminopimelate aminotransferase: PG913_07130.
L-Threonine => 2-Oxobutanoate. L-Threonine <=> 2-Oxobutanoate + Ammonia (R00996, EC 4.3.1.19). Catalysed by threonine dehydratase: ilvA (PG913_07135).
L-Methionine => S-Adenosyl-L-methionine. Orthophosphate + Diphosphate + S-Adenosyl-L-methionine <=> ATP + L-Methionine + H2O (R00177, EC 2.5.1.6). Catalysed by S-adenosylmethionine synthetase: metK (PG913_10705).
L-Arginine => L-Ornithine + Urea. L-Arginine + H2O <=> L-Ornithine + Urea (R00551, EC 3.5.3.1). Catalysed by arginase: PG913_09080.
D-Fructose 1,6-bisphosphate <=> D-Glyceraldehyde 3-phosphate. D-Fructose 1,6-bisphosphate <=> Glycerone phosphate + D-Glyceraldehyde 3-phosphate (R01068, EC 4.1.2.13). Catalysed by fructose-bisphosphate aldolase, class II: fbaA (PG913_02335).
(S)-1-Pyrroline-5-carboxylate => L-Proline. L-Proline + NADP+ <=> (S)-1-Pyrroline-5-carboxylate + NADPH + H+ (R01251, EC 1.5.1.2). Catalysed by pyrroline-5-carboxylate reductase: proC (PG913_00415).
L-Arogenate => L-Phenylalanine. L-Arogenate <=> L-Phenylalanine + H2O + CO2 (R00691, EC 4.2.1.51). Catalysed by prephenate dehydratase: PG913_02420.
L-Serine => O-Acetyl-L-serine. L-Serine + Acetyl-CoA <=> O-Acetyl-L-serine + CoA (R00586, EC 2.3.1.30). Catalysed by serine O-acetyltransferase: PG913_07205.
L-Serine + L-Homocysteine => L-Cystathionine. L-Serine + L-Homocysteine <=> L-Cystathionine + H2O (R01290, EC 4.2.1.22). Catalysed by cystathionine beta-synthase: PG913_05370.
D-Ribose 5-phosphate => 5-Phospho-alpha-D-ribose 1-diphosphate. ATP + D-Ribose 5-phosphate <=> AMP + 5-Phospho-alpha-D-ribose 1-diphosphate (R01049, EC 2.7.6.1). Catalysed by ribose-phosphate pyrophosphokinase: PG913_00320, PG913_02965.
3-Methyl-2-oxobutanoic acid => alpha-Isopropylmalate. alpha-Isopropylmalate + CoA <=> Acetyl-CoA + 3-Methyl-2-oxobutanoic acid + H2O (R01213, EC 2.3.3.13). Catalysed by 2-isopropylmalate synthase: PG913_07175.
alpha-Isopropylmalate => (2R,3S)-3-Isopropylmalate. (2R,3S)-3-Isopropylmalate <=> alpha-Isopropylmalate (R10170, EC 4.2.1.33). Catalysed by 3-isopropylmalate/(R)-2-methylmalate dehydratase large subunit: leuC; 3-isopropylmalate/(R)-2-methylmalate dehydratase small subunit: leuD.
(2R,3S)-3-Isopropylmalate => 4-Methyl-2-oxopentanoate. (2R,3S)-3-Isopropylmalate + NAD+ <=> 4-Methyl-2-oxopentanoate + CO2 + NADH + H+ (R10052, EC 1.1.1.85). Catalysed by 3-isopropylmalate dehydrogenase: leuB.
L-Aspartate <=> Oxaloacetate. L-Aspartate + 2-Oxoglutarate <=> Oxaloacetate + L-Glutamate (R00355, EC 2.6.1.1). Catalysed by aspartate aminotransferase: PG913_06475, PG913_11735.
L-Aspartate => L-Asparagine. ATP + L-Aspartate + L-Glutamine + H2O <=> AMP + Diphosphate + L-Asparagine + L-Glutamate (R00578, EC 6.3.5.4). Catalysed by asparagine synthase (glutamine-hydrolysing): asnB (PG913_10050).
Glycine <=> L-Serine. 5,10-Methylenetetrahydrofolate + Glycine + H2O <=> Tetrahydrofolate + L-Serine (R00945, EC 2.1.2.1). Catalysed by glycine hydroxymethyltransferase: PG913_05580.
L-Serine => Pyruvate. L-Serine <=> Pyruvate + Ammonia (R00220, EC 4.3.1.17, 4.3.1.19). Catalysed by L-serine dehydratase: PG913_04440; threonine dehydratase: ilvA.
(S)-1-Pyrroline-5-carboxylate => L-Proline. L-Proline + NAD+ <=> (S)-1-Pyrroline-5-carboxylate + NADH + H+ (R01248, EC 1.5.1.2). Catalysed by pyrroline-5-carboxylate reductase: proC.
L-Phenylalanine => L-Tyrosine. Tetrahydrobiopterin + L-Phenylalanine + Oxygen <=> Dihydrobiopterin + L-Tyrosine + H2O (R01795, EC 1.14.16.1). Catalysed by phenylalanine-4-hydroxylase: PG913_01840.
O-Acetyl-L-serine => S-Sulfo-L-cysteine. O-Acetyl-L-serine + Thiosulfate <=> S-Sulfo-L-cysteine + Acetate (R03132, EC 2.5.1.144). Catalysed by S-sulfo-L-cysteine synthase (O-acetyl-L-serine-dependent): cysM (PG913_07200).
L-Histidinol => L-Histidine. L-Histidinol + 2 NAD+ + H2O <=> L-Histidine + 2 NADH + 2 H+ (R01158, EC 1.1.1.23). Catalysed by histidinol dehydrogenase: hisD.
L-Leucine <=> 4-Methyl-2-oxopentanoate. L-Leucine + 2-Oxoglutarate <=> 4-Methyl-2-oxopentanoate + L-Glutamate (R01090, EC 2.6.1.42). Catalysed by branched-chain amino acid aminotransferase: PG913_03140, PG913_10665.

## Modules complete in this genome
Lysine biosynthesis, DAP aminotransferase pathway, aspartate => lysine (M00527)
Valine/isoleucine biosynthesis, pyruvate => valine / 2-oxobutanoate => isoleucine (M00019)
Tryptophan biosynthesis, chorismate => tryptophan (M00023)
Citrate cycle, first carbon oxidation, oxaloacetate => 2-oxoglutarate (M00010)
Glycolysis, core module involving three-carbon compounds (M00002)
PRPP biosynthesis, ribose-5P => PRPP (M00005)
Pentose phosphate pathway, non-oxidative phase, fructose-6P => ribose-5P (M00007)
Threonine biosynthesis, aspartate => homoserine => threonine (M00018)
Isoleucine biosynthesis, threonine => 2-oxobutanoate => isoleucine (M00570)
Leucine biosynthesis, 2-oxoisovalerate => 2-oxoisocaproate (M00432)
